Path2Models BMID000000140472: Biosynthesis of unsaturated fatty acids
Organism: Staphylococcus aureus (strain USA300 / TCH1516)
6 reactions and 6 genes.
The model assigns no subsystems; reactions are grouped by the KEGG pathway of their KEGG reaction, so a group may be only a fragment of its pathway. Arrows are two-way because the pipeline did not curate directions.

1. R07765, EC 1.3.1.93
   H(+) + NADH(2-) + (2E)-Octadecenoyl-[acp] <=> Octadecanoyl-[acyl-carrier protein] + NAD(+)  (intracellular)
   Genes: USA300HOU_0969

2. R07764, EC 4.2.1.134
   H2O + (2E)-Octadecenoyl-[acp] <=> 3-Hydroxyoctadecanoyl-[acp]  (intracellular)
   Genes: USA300HOU_2089

3. R07763, EC 1.1.1.100
   H(+) + 3-Oxostearoyl-[acp] + NADPH <=> 3-Hydroxyoctadecanoyl-[acp] + NADP(+)  (intracellular)
   Genes: USA300HOU_1167 or USA300HOU_1212

4. R07759, EC 1.1.1.-, 1.1.1.211, 1.1.1.330
   H(+) + 3-oxooctadecanoyl-CoA(4-) + NADPH <=> 3-hydroxyoctadecanoyl-CoA(4-) + NADP(+)  (intracellular)
   Genes: USA300HOU_1167 or USA300HOU_1212

5. R07762, EC 2.3.1.179, 2.3.1.199, 2.3.1.41
   CO(2) + 3-Oxostearoyl-[acp] + holo-[acyl-carrier protein] <=> carboxyacetyl-[acyl-carrier protein] + palmitoyl-[acyl-carrier protein]  (intracellular)
   Genes: USA300HOU_0942

6. Palmitoyl-CoA hydrolase, EC 3.1.2.2, 3.1.2.22
   H2O + palmitoyl-CoA <=> H(+) + palmitate + CoA  (intracellular)
   Genes: USA300HOU_0243

Genes: USA300HOU_0969, USA300HOU_2089, USA300HOU_0942, USA300HOU_1167, USA300HOU_1212, USA300HOU_0243